Cardiolipin Biosynthesis CL(20:2(11Z,14Z)/16:1(9Z)/22:6(4Z,7Z,10Z,13Z,16Z,19Z)/18:4(6Z,9Z,12Z,15Z)) (PW321794)

Organism: Mus musculus
Category: Metabolic
Propagated by homology from PW237933

Description
Cardiolipin (CL) is an important component of the inner mitochondrial membrane where it constitutes about 20% of the total lipid composition. It is essential for the optimal function of numerous enzymes that are involved in mitochondrial energy metabolism (Wikipedia). Cardiolipin biosynthesis occurs mainly in the mitochondria, but there also exists an alternative synthesis route for CDP-diacylglycerol that takes place in the endoplasmic reticulum. This second route may supplement this pathway. All membrane-localized enzymes are coloured dark green in the image. First, dihydroxyacetone phosphate (or glycerone phosphate) from glycolysis is used by the cytosolic enzyme glycerol-3-phosphate dehydrogenase [NAD(+)] to synthesize sn-glycerol 3-phosphate. Second, the mitochondrial outer membrane enzyme glycerol-3-phosphate acyltransferase esterifies an acyl-group to the sn-1 position of sn-glycerol 3-phosphate to form 1-acyl-sn-glycerol 3-phosphate (lysophosphatidic acid or LPA). Third, the enzyme 1-acyl-sn-glycerol-3-phosphate acyltransferase converts LPA into phosphatidic acid (PA or 1,2-diacyl-sn-glycerol 3-phosphate) by esterifying an acyl-group to the sn-2 position of the glycerol backbone. PA is then transferred to the inner mitochondrial membrane to continue cardiolipin synthesis. Fourth, magnesium-dependent phosphatidate cytidylyltransferase catalyzes the conversion of PA into CDP-diacylglycerol. Fifth, CDP-diacylglycerol--glycerol-3-phosphate 3-phosphatidyltransferase synthesizes phosphatidylglycerophosphate (PGP). Sixth, phosphatidylglycerophosphatase and protein-tyrosine phosphatase dephosphorylates PGP to form phosphatidylglycerol (PG). Last, cardiolipin synthase catalyzes the synthesis of cardiolipin by transferring a phosphatidyl group from a second CDP-diacylglycerol to PG. It requires a divalent metal cation cofactor.

Reactions among these elements
1. Dihydroxyacetone phosphate + NADH => Glycerol 3-phosphate + NAD; catalysed by Glycerol-3-phosphate dehydrogenase [NAD(+)], cytoplasmic (Gpd1)
2. Eicosadienoyl-CoA + Glycerol 3-phosphate => Coenzyme A + LysoPA(20:2(11Z,14Z)/0:0); catalysed by Glycerol-3-phosphate acyltransferase (Gpam)

Proteins
Glycerol-3-phosphate dehydrogenase [NAD(+)], cytoplasmic (Gpd1, P13707); Glycerol-3-phosphate dehydrogenase [NAD(+)], cytoplasmic (Gpd1, Q5DTS5); 1-Acyl-sn-glycerol-3-phosphate acyltransferase epsilon (Agpat5, Q9D1E8); 1-acyl-sn-glycerol-3-phosphate acyltransferase epsilon (Agpat5, Q8CGN6); Phosphatidate cytidylyltransferase 2 (Cds2, Q99L43); Phosphatidate cytidylyltransferase 2 (Cds2, Q6NSU1); CDP-diacylglycerol--glycerol-3-phosphate 3-phosphatidyltransferase, mitochondrial (Pgs1, Q8BHF7); CDP-diacylglycerol--glycerol-3-phosphate 3-phosphatidyltransferase, mitochondrial (Pgs1, Q8R4R7); Phosphatidylglycerophosphatase and protein-tyrosine phosphatase 1 (Ptpmt1, Q66GT5); Phosphatidylglycerophosphatase and protein-tyrosine phosphatase 1 (Ptpmt1, Q9D622); Glycerol-3-phosphate acyltransferase; Cardiolipin synthase

Genes in the diagram
Gpam, Crls1

Metabolites
Coenzyme A; Cytidine monophosphate; Cytidine triphosphate; Dihydroxyacetone phosphate; Eicosadienoyl-CoA; Glycerol 3-phosphate; Hydrogen Ion; LysoPA(20:2(11Z,14Z)/0:0); NAD; NADH; PA(20:2(11Z,14Z)/16:1(9Z)); Palmitoleyl-CoA; PG(16:0/16:0); Phosphate; Pyrophosphate; Water